Microbial metabolism in diverse environments - Macrococcus animalis
KEGG pathway manm01120
Organism: Macrococcus animalis (Prokaryotes > Bacteria > Bacilli > Macrococcus)
Projected from a reference pathway through KEGG orthologs, so not all of it need apply to this organism.
Only part of this genome's gene assignments is listed here.
Class: Pathway map

Pentose phosphate pathway, non-oxidative phase, fructose-6P => ribose-5P (module M00007, complete in this genome):
1. D-Fructose 6-phosphate + D-Glyceraldehyde 3-phosphate <=> D-Erythrose 4-phosphate + D-Xylulose 5-phosphate (R01067, EC 2.2.1.1). Catalysed by transketolase: tkt (ACMGE9_00115).
2. D-Erythrose 4-phosphate + D-Fructose 6-phosphate <=> Sedoheptulose 7-phosphate + D-Glyceraldehyde 3-phosphate. Reaction R08575.
3. Sedoheptulose 7-phosphate + D-Glyceraldehyde 3-phosphate <=> D-Ribose 5-phosphate + D-Xylulose 5-phosphate (R01641, EC 2.2.1.1). Catalysed by transketolase: tkt.
4. D-Xylulose 5-phosphate <=> D-Ribulose 5-phosphate. Reaction R01529.
5. D-Ribulose 5-phosphate <=> D-Ribose 5-phosphate. D-Ribose 5-phosphate <=> D-Ribulose 5-phosphate (R01056, EC 5.3.1.6). Catalysed by ribose 5-phosphate isomerase B: rpiB (ACMGE9_08030), rpiB (ACMGE9_09865).

Reductive citrate cycle (Arnon-Buchanan cycle) (module M00173, partly present):
1. Acetyl-CoA <=> Pyruvate. 2 Reduced ferredoxin + Acetyl-CoA + CO2 + 2 H+ <=> 2 Oxidized ferredoxin + Pyruvate + CoA (R01196, EC 1.2.7.11). Catalysed by 2-oxoglutarate/2-oxoacid ferredoxin oxidoreductase subunit beta: ACMGE9_00420.
2. Pyruvate <=> Phosphoenolpyruvate. ATP + Pyruvate + Orthophosphate <=> AMP + Phosphoenolpyruvate + Diphosphate (R00206, EC 2.7.9.1). Catalysed by pyruvate, orthophosphate dikinase: ppdK (ACMGE9_04605).
3. Phosphoenolpyruvate <=> Oxaloacetate. Reaction R00345.
4. Oxaloacetate <=> (S)-Malate. (S)-Malate + NAD+ <=> Oxaloacetate + NADH + H+ (R00342, EC 1.1.1.37). Catalysed by malate dehydrogenase: mdh (ACMGE9_10590).
5. (S)-Malate <=> Fumarate. (S)-Malate <=> Fumarate + H2O (R01082, EC 4.2.1.2). Catalysed by fumarate hydratase, class II: fumC (ACMGE9_09405).
6. Fumarate <=> Succinate. Quinone + Succinate <=> Hydroquinone + Fumarate (R02164, EC 1.3.5.1). Catalysed by succinate dehydrogenase flavoprotein subunit: sdhA (ACMGE9_10910); succinate dehydrogenase iron-sulfur subunit: sdhB (ACMGE9_10915).
7. Succinate <=> Succinyl-CoA. ATP + Succinate + CoA <=> ADP + Orthophosphate + Succinyl-CoA (R00405, EC 6.2.1.5). Catalysed by succinyl-CoA synthetase alpha subunit: sucD (ACMGE9_00660); succinyl-CoA synthetase beta subunit: sucC (ACMGE9_00665).
8. Succinyl-CoA <=> 2-Oxoglutarate. 2 Reduced ferredoxin + Succinyl-CoA + CO2 + 2 H+ <=> 2 Oxidized ferredoxin + 2-Oxoglutarate + CoA (R01197, EC 1.2.7.11, 1.2.7.3). Catalysed by 2-oxoglutarate/2-oxoacid ferredoxin oxidoreductase subunit beta: ACMGE9_00420.
9. 2-Oxoglutarate <=> Isocitrate. Isocitrate + NADP+ <=> 2-Oxoglutarate + CO2 + NADPH + H+ (R00267, EC 1.1.1.42). Catalysed by isocitrate dehydrogenase: icd (ACMGE9_10585).
10. Isocitrate <=> cis-Aconitate. Isocitrate <=> cis-Aconitate + H2O (R01900, EC 4.2.1.3). Catalysed by aconitate hydratase A / 2-methylisocitrate dehydratase: acnA (ACMGE9_00050).
11. cis-Aconitate <=> Citrate. Citrate <=> cis-Aconitate + H2O (R01325, EC 4.2.1.3). Catalysed by aconitate hydratase A / 2-methylisocitrate dehydratase: acnA.
12. Citrate <=> (3S)-Citryl-CoA. Reaction R01322.
13. (3S)-Citryl-CoA <=> Oxaloacetate + Acetyl-CoA. Reaction R00354.

Reductive pentose phosphate cycle (Calvin cycle) (module M00165, partly present):
1. CO2 + D-Ribulose 1,5-bisphosphate <=> 3-Phospho-D-glycerate. Reaction R00024.
2. 3-Phospho-D-glycerate <=> 3-Phospho-D-glyceroyl phosphate. Reaction R01512.
3. 3-Phospho-D-glyceroyl phosphate <=> D-Glyceraldehyde 3-phosphate. D-Glyceraldehyde 3-phosphate + Orthophosphate + NAD+ <=> 3-Phospho-D-glyceroyl phosphate + NADH + H+ (R01061, EC 1.2.1.12). Catalysed by glyceraldehyde 3-phosphate dehydrogenase (phosphorylating): gap (ACMGE9_02695).
4. D-Glyceraldehyde 3-phosphate <=> Glycerone phosphate (R01015, EC 5.3.1.1). Catalysed by triosephosphate isomerase (TIM): tpiA (ACMGE9_02685).
5. D-Glyceraldehyde 3-phosphate + Glycerone phosphate <=> D-Fructose 1,6-bisphosphate. D-Fructose 1,6-bisphosphate <=> Glycerone phosphate + D-Glyceraldehyde 3-phosphate (R01068, EC 4.1.2.13). Catalysed by fructose-bisphosphate aldolase, class II: fdaB (ACMGE9_07975).
6. D-Fructose 1,6-bisphosphate <=> D-Fructose 6-phosphate. D-Fructose 1,6-bisphosphate + H2O <=> D-Fructose 6-phosphate + Orthophosphate (R00762, EC 3.1.3.11). Catalysed by fructose-1,6-bisphosphatase II: glpX (ACMGE9_07990).
7. D-Fructose 6-phosphate + D-Glyceraldehyde 3-phosphate <=> D-Erythrose 4-phosphate + D-Xylulose 5-phosphate. Reaction R01067 (tkt), as in step 1 of module M00007.
8. D-Erythrose 4-phosphate + Glycerone phosphate <=> Sedoheptulose 1,7-bisphosphate. Sedoheptulose 1,7-bisphosphate <=> Glycerone phosphate + D-Erythrose 4-phosphate (R01829, EC 4.1.2.13). Catalysed by fructose-bisphosphate aldolase, class II: fdaB.
9. From the product of step 7: D-Erythrose 4-phosphate + D-Fructose 6-phosphate <=> Sedoheptulose 7-phosphate + D-Glyceraldehyde 3-phosphate. Reaction R08575.
10. From the product of step 8: Sedoheptulose 1,7-bisphosphate <=> Sedoheptulose 7-phosphate. Reaction R01845.
11. Sedoheptulose 7-phosphate + D-Glyceraldehyde 3-phosphate <=> D-Ribose 5-phosphate + D-Xylulose 5-phosphate. Reaction R01641 (tkt), as in step 3 of module M00007.
12. D-Ribose 5-phosphate <=> D-Ribulose 5-phosphate. Reaction R01056 (rpiB), as in step 5 of module M00007.
13. From the product of step 11: D-Xylulose 5-phosphate <=> D-Ribulose 5-phosphate. Reaction R01529.
14. D-Ribulose 5-phosphate <=> D-Ribulose 1,5-bisphosphate. Reaction R01523.

Pentose phosphate pathway (Pentose phosphate cycle) (module M00004, partly present):
1. beta-D-Glucose 6-phosphate <=> D-Glucono-1,5-lactone 6-phosphate. beta-D-Glucose 6-phosphate + NADP+ <=> D-Glucono-1,5-lactone 6-phosphate + NADPH + H+ (R02736, EC 1.1.1.363, 1.1.1.49). Catalysed by glucose-6-phosphate 1-dehydrogenase: zwf (ACMGE9_11990). Alternatively: beta-D-Glucose 6-phosphate + NAD+ <=> D-Glucono-1,5-lactone 6-phosphate + NADH + H+ (R10907, EC 1.1.1.363). Catalysed by glucose-6-phosphate 1-dehydrogenase: zwf.
2. D-Glucono-1,5-lactone 6-phosphate <=> 6-Phospho-D-gluconate. Reaction R02035.
3. 6-Phospho-D-gluconate <=> D-Ribulose 5-phosphate. 6-Phospho-D-gluconate + NADP+ <=> D-Ribulose 5-phosphate + CO2 + NADPH + H+ (R01528, EC 1.1.1.44). Catalysed by 6-phosphogluconate dehydrogenase: gndA (ACMGE9_11975). Alternatively: 6-Phospho-D-gluconate + NAD+ <=> D-Ribulose 5-phosphate + CO2 + NADH + H+ (R10221, EC 1.1.1.343). Catalysed by 6-phosphogluconate dehydrogenase: gndA.
4. D-Ribulose 5-phosphate <=> D-Xylulose 5-phosphate. Reaction R01529.
5. From the product of step 3: D-Ribulose 5-phosphate <=> D-Ribose 5-phosphate. Reaction R01056 (rpiB), as in step 5 of module M00007.
6. D-Ribose 5-phosphate + D-Xylulose 5-phosphate <=> Sedoheptulose 7-phosphate + D-Glyceraldehyde 3-phosphate. Reaction R01641 (tkt), as in step 3 of module M00007.
7. Sedoheptulose 7-phosphate + D-Glyceraldehyde 3-phosphate <=> D-Erythrose 4-phosphate + D-Fructose 6-phosphate. Reaction R08575.
8. D-Erythrose 4-phosphate + D-Xylulose 5-phosphate <=> D-Fructose 6-phosphate + D-Glyceraldehyde 3-phosphate. Reaction R01067 (tkt), as in step 1 of module M00007.
9. D-Fructose 6-phosphate <=> alpha-D-Glucose 6-phosphate. Reaction R13199.
10. alpha-D-Glucose 6-phosphate <=> beta-D-Glucose 6-phosphate. Reaction R02739.

Further reactions:
  Acetyl-CoA <=> Malonyl-CoA. ATP + Acetyl-CoA + HCO3- <=> ADP + Orthophosphate + Malonyl-CoA (R00742, EC 6.4.1.2). Catalysed by acetyl-CoA carboxylase, biotin carboxylase subunit: accC (ACMGE9_09770), accC (ACMGE9_11760); acetyl-CoA carboxylase carboxyl transferase subunit beta: accD (ACMGE9_10555); acetyl-CoA carboxylase biotin carboxyl carrier protein: accB (ACMGE9_11755).
  Acetoacetyl-CoA <=> Acetyl-CoA. 2 Acetyl-CoA <=> CoA + Acetoacetyl-CoA (R00238, EC 2.3.1.9). Catalysed by acetyl-CoA C-acetyltransferase: ACMGE9_03870.
  Catechol <=> 2-Hydroxymuconate semialdehyde. Catechol + Oxygen <=> 2-Hydroxymuconate semialdehyde (R00816, EC 1.13.11.2). Catalysed by catechol 2,3-dioxygenase: ACMGE9_08365.
  Acetaldehyde <=> Acetyl-CoA. Acetaldehyde + CoA + NAD+ <=> Acetyl-CoA + NADH + H+ (R00228, EC 1.2.1.10). Catalysed by acetaldehyde dehydrogenase / alcohol dehydrogenase: adhE (ACMGE9_06220).
  4-Methylcatechol <=> 2-Hydroxy-5-methyl-cis,cis-muconic semialdehyde. 4-Methylcatechol + Oxygen <=> 2-Hydroxy-5-methyl-cis,cis-muconic semialdehyde (R05295, EC 1.13.11.2). Catalysed by catechol 2,3-dioxygenase: ACMGE9_08365.
  Oxaloacetate + Acetyl-CoA <=> Citrate. Citrate + CoA <=> Acetyl-CoA + H2O + Oxaloacetate (R00351, EC 2.3.3.5). Catalysed by 2-methylcitrate synthase: ACMGE9_10580.
  Isocitrate <=> Oxalosuccinate. Isocitrate + NADP+ <=> Oxalosuccinate + NADPH + H+ (R01899, EC 1.1.1.42). Catalysed by isocitrate dehydrogenase: icd.
  Oxalosuccinate <=> 2-Oxoglutarate. Oxalosuccinate <=> 2-Oxoglutarate + CO2 (R00268, EC 1.1.1.42). Catalysed by isocitrate dehydrogenase: icd.
  5-Oxopentanoate <=> Glutarate. 5-Oxopentanoate + NAD+ + H2O <=> Glutarate + NADH + H+ (R02401, EC 1.2.1.20). Catalysed by succinate-semialdehyde dehydrogenase / glutarate-semialdehyde dehydrogenase: ACMGE9_05550.
  (S)-2-Hydroxyglutarate <=> 2-Oxoglutarate. (S)-2-Hydroxyglutarate + Quinone <=> 2-Oxoglutarate + Hydroquinone (R12217, EC 1.1.5.13). Catalysed by (S)-2-hydroxyglutarate dehydrogenase: lhgO (ACMGE9_09835).
  Glycine <=> L-Serine. 5,10-Methylenetetrahydrofolate + Glycine + H2O <=> Tetrahydrofolate + L-Serine (R00945, EC 2.1.2.1). Catalysed by glycine hydroxymethyltransferase: glyA (ACMGE9_08040).
  2-Phospho-D-glycerate <=> Phosphoenolpyruvate. 2-Phospho-D-glycerate <=> Phosphoenolpyruvate + H2O (R00658, EC 4.2.1.11). Catalysed by enolase 1/2/3: eno (ACMGE9_02675).
  Acetyl phosphate <=> Acetyl-CoA. Acetyl-CoA + Orthophosphate <=> CoA + Acetyl phosphate (R00230, EC 2.3.1.8). Catalysed by phosphate acetyltransferase: pta (ACMGE9_07440).
  Acetate <=> Acetyl-CoA. ATP + Acetate + CoA <=> AMP + Diphosphate + Acetyl-CoA (R00235, EC 6.2.1.1). Catalysed by acetyl-CoA synthetase: acsA (ACMGE9_10350).
  10-Formyltetrahydrofolate <=> 5,10-Methenyltetrahydrofolate. 5,10-Methenyltetrahydrofolate + H2O <=> 10-Formyltetrahydrofolate + H+ (R01655, EC 3.5.4.9). Catalysed by methylenetetrahydrofolate dehydrogenase (NADP+) / methenyltetrahydrofolate cyclohydrolase: folD (ACMGE9_01740).
  5,10-Methenyltetrahydrofolate <=> 5,10-Methylenetetrahydrofolate. 5,10-Methylenetetrahydrofolate + NADP+ <=> 5,10-Methenyltetrahydrofolate + NADPH (R01220, EC 1.5.1.5). Catalysed by methylenetetrahydrofolate dehydrogenase (NADP+) / methenyltetrahydrofolate cyclohydrolase: folD.
  (2R)-3-Sulfolactate <=> 3-Sulfopyruvate. (2R)-3-Sulfolactate + NAD+ <=> 3-Sulfopyruvate + NADH + H+ (R07136, EC 1.1.1.37). Catalysed by malate dehydrogenase: mdh.
  4-Phospho-L-aspartate <=> L-Aspartate 4-semialdehyde. L-Aspartate 4-semialdehyde + Orthophosphate + NADP+ <=> 4-Phospho-L-aspartate + NADPH + H+ (R02291, EC 1.2.1.11). Catalysed by aspartate-semialdehyde dehydrogenase: ACMGE9_12820.
  Ascorbate <=> L-Ascorbate 6-phosphate. Protein N(pi)-phospho-L-histidine + Ascorbate <=> Protein histidine + L-Ascorbate 6-phosphate (R07671, EC 2.7.1.194). Catalysed by ascorbate PTS system EIIA or EIIAB component: ACMGE9_03840, ACMGE9_10055; ascorbate PTS system EIIB component: ACMGE9_03835, ACMGE9_10050; ascorbate PTS system EIIC component: ACMGE9_03830, ACMGE9_10045.
  D-Fructose 6-phosphate <=> D-Fructose 1,6-bisphosphate. ATP + D-Fructose 6-phosphate <=> ADP + D-Fructose 1,6-bisphosphate (R00756, EC 2.7.1.11). Catalysed by 6-phosphofructokinase 1: pfkA (ACMGE9_10565).
  Oxaloacetate <=> Phosphoenolpyruvate. ATP + Oxaloacetate <=> ADP + Phosphoenolpyruvate + CO2 (R00341, EC 4.1.1.49). Catalysed by phosphoenolpyruvate carboxykinase (ATP): pckA (ACMGE9_09710).
  Nitrite <=> Nitrate. Nitrite + Acceptor + H2O <=> Nitrate + Reduced acceptor (R00798, EC 1.7.99.-). Catalysed by nitrate reductase / nitrite oxidoreductase, beta subunit: narH (ACMGE9_05655); nitrate reductase gamma subunit: narI (ACMGE9_05645).
  Nitrite <=> Ammonia. Ammonia + 3 NAD+ + 2 H2O <=> Nitrite + 3 NADH + 3 H+ (R00787, EC 1.7.1.4). Catalysed by nitrite reductase [NAD(P)H] large subunit: nirB (ACMGE9_10740).
  Nitrite <=> Ammonia. Ammonia + 3 NADP+ + 2 H2O <=> Nitrite + 3 NADPH + 3 H+ (R00789, EC 1.7.1.4). Catalysed by nitrite reductase [NAD(P)H] large subunit: nirB.
  Nitrate <=> Nitrite. Nitrate + Hydroquinone <=> Nitrite + Quinone + H2O (R09497, EC 1.7.5.1). Catalysed by nitrate reductase / nitrite oxidoreductase, beta subunit: narH; nitrate reductase gamma subunit: narI.
  (Z)-But-2-ene-1,2,3-tricarboxylate <=> (2S,3R)-3-Hydroxybutane-1,2,3-tricarboxylate. (2S,3R)-3-Hydroxybutane-1,2,3-tricarboxylate <=> (Z)-But-2-ene-1,2,3-tricarboxylate + H2O (R04425, EC 4.2.1.99). Catalysed by aconitate hydratase A / 2-methylisocitrate dehydratase: acnA.
  Nitrous oxide <=> Nitrogen. Nitrogen + 2 Ferricytochrome c + H2O <=> Nitrous oxide + 2 Ferrocytochrome c + 2 H+ (R02804, EC 1.7.2.4). Catalysed by nitrous-oxide reductase: nosZ (ACMGE9_04055).
  Acetaldehyde <=> Acetate. Acetaldehyde + NAD+ + H2O <=> Acetate + NADH + H+ (R00710, EC 1.2.1.3). Catalysed by aldehyde dehydrogenase (NAD+): ACMGE9_03450.
  Pyruvate <=> Phosphoenolpyruvate. ATP + Pyruvate <=> ADP + Phosphoenolpyruvate (R00200, EC 2.7.1.40). Catalysed by pyruvate kinase: pyk (ACMGE9_10570).
  Pyruvate <=> Acetyl-CoA. Pyruvate + CoA + NAD+ <=> Acetyl-CoA + CO2 + NADH + H+ (R00209, EC 1.2.1.104). Catalysed by pyruvate dehydrogenase E1 component subunit alpha: pdhA (ACMGE9_01590); pyruvate dehydrogenase E1 component subunit beta: ACMGE9_01585; dihydrolipoyl dehydrogenase: lpdA (ACMGE9_01575), lpdA (ACMGE9_04450); pyruvate dehydrogenase E2 component (dihydrolipoyllysine-residue acetyltransferase): ACMGE9_04435.
  Pyruvate <=> Acetyl-CoA. Acetyl-CoA + Formate <=> CoA + Pyruvate (R00212, EC 2.3.1.54). Catalysed by formate C-acetyltransferase: pflB (ACMGE9_03190).
  Succinate semialdehyde <=> Succinate. Succinate semialdehyde + NAD+ + H2O <=> Succinate + NADH + H+ (R00713, EC 1.2.1.16). Catalysed by succinate-semialdehyde dehydrogenase / glutarate-semialdehyde dehydrogenase: ACMGE9_05550.
  Succinate semialdehyde <=> Succinate. Succinate semialdehyde + NADP+ + H2O <=> Succinate + NADPH + H+ (R00714, EC 1.2.1.16, 1.2.1.79). Catalysed by succinate-semialdehyde dehydrogenase / glutarate-semialdehyde dehydrogenase: ACMGE9_05550.
  2-Oxoglutarate <=> Succinyl-CoA. 2-Oxoglutarate + CoA + NAD+ <=> Succinyl-CoA + CO2 + NADH + H+ (R08549, EC 1.2.1.105). Catalysed by dihydrolipoyl dehydrogenase: lpdA; 2-oxoglutarate dehydrogenase E2 component (dihydrolipoamide succinyltransferase): odhB (ACMGE9_12735).
  L-Glutamyl-tRNA(Glu) <=> (S)-4-Amino-5-oxopentanoate. L-Glutamyl-tRNA(Glu) + NADPH + H+ <=> (S)-4-Amino-5-oxopentanoate + tRNA(Glu) + NADP+ (R04109, EC 1.2.1.70). Catalysed by glutamyl-tRNA reductase: hemA (ACMGE9_10975).
  5-Aminolevulinate <=> Porphobilinogen. 2 5-Aminolevulinate <=> Porphobilinogen + 2 H2O (R00036, EC 4.2.1.24). Catalysed by porphobilinogen synthase: hemB (ACMGE9_10995).
  Porphobilinogen <=> Hydroxymethylbilane. 4 Porphobilinogen + H2O <=> Hydroxymethylbilane + 4 Ammonia (R00084, EC 2.5.1.61). Catalysed by hydroxymethylbilane synthase: hemC (ACMGE9_10985).
  Hydroxymethylbilane <=> Uroporphyrinogen III. Hydroxymethylbilane <=> Uroporphyrinogen III + H2O (R03165, EC 4.2.1.75). Catalysed by uroporphyrinogen III methyltransferase / synthase: cobA (ACMGE9_10750).
  Uroporphyrinogen III <=> Precorrin 2. 2 S-Adenosyl-L-methionine + Uroporphyrinogen III <=> 2 S-Adenosyl-L-homocysteine + Precorrin 2 (R03194, EC 2.1.1.107). Catalysed by uroporphyrinogen III methyltransferase / synthase: cobA.
  3-Phospho-D-glycerate <=> 3-Phosphonooxypyruvate. 3-Phospho-D-glycerate + NAD+ <=> 3-Phosphonooxypyruvate + NADH + H+ (R01513, EC 1.1.1.95). Catalysed by D-3-phosphoglycerate dehydrogenase / 2-oxoglutarate reductase: serA (ACMGE9_10420).
  Glycerone phosphate <=> Methylglyoxal. Glycerone phosphate <=> Methylglyoxal + Orthophosphate (R01016, EC 4.2.3.3). Catalysed by methylglyoxal synthase: mgsA (ACMGE9_12240).
  D-Lysine <=> 6-Amino-2-oxohexanoate. D-Lysine + 2-Oxo acid <=> 6-Amino-2-oxohexanoate + D-Amino acid (R02851, EC 2.6.1.21). Catalysed by D-alanine transaminase: dat (ACMGE9_10240).
  L-Serine <=> O-Acetyl-L-serine. L-Serine + Acetyl-CoA <=> O-Acetyl-L-serine + CoA (R00586, EC 2.3.1.30). Catalysed by serine O-acetyltransferase: cysE (ACMGE9_07195).
  Hydrogen sulfide + O-Acetyl-L-serine <=> Acetate + L-Cysteine. O-Acetyl-L-serine + Hydrogen sulfide <=> L-Cysteine + Acetate (R00897, EC 2.5.1.47). Catalysed by cysteine synthase: cysK (ACMGE9_07025).
  L-Serine <=> 5,10-Methylenetetrahydromethanopterin. L-Serine + 5,6,7,8-Tetrahydromethanopterin <=> 5,10-Methylenetetrahydromethanopterin + Glycine + H2O (R09099, EC 2.1.2.1). Catalysed by glycine hydroxymethyltransferase: glyA.
  2-Phospho-D-glycerate <=> 3-Phospho-D-glycerate (R01518, EC 5.4.2.12). Catalysed by 2,3-bisphosphoglycerate-independent phosphoglycerate mutase: gpmI (ACMGE9_02680).
  Formate <=> CO2. Formate + NAD+ <=> H+ + CO2 + NADH (R00519, EC 1.17.1.9). Catalysed by formate dehydrogenase major subunit: fdhF (ACMGE9_05055).
  2,3-Dihydroxytoluene <=> 2-Hydroxy-6-keto-2,4-heptadienoate. 2,3-Dihydroxytoluene + Oxygen <=> 2-Hydroxy-6-keto-2,4-heptadienoate (R04089, EC 1.13.11.2). Catalysed by catechol 2,3-dioxygenase: ACMGE9_08365.
  D-Gluconic acid <=> 6-Phospho-D-gluconate. ATP + D-Gluconic acid <=> ADP + 6-Phospho-D-gluconate (R01737, EC 2.7.1.12). Catalysed by gluconokinase: gntK (ACMGE9_03345).
  L-Aspartate 4-semialdehyde <=> (2S,4S)-4-Hydroxy-2,3,4,5-tetrahydrodipicolinate. L-Aspartate 4-semialdehyde + Pyruvate <=> (2S,4S)-4-Hydroxy-2,3,4,5-tetrahydrodipicolinate + H2O (R10147, EC 4.3.3.7). Catalysed by 4-hydroxy-tetrahydrodipicolinate synthase: dapA (ACMGE9_03825), dapA (ACMGE9_12815).
  Ammonia <=> L-Glutamine. ATP + L-Glutamate + Ammonia <=> ADP + Orthophosphate + L-Glutamine (R00253, EC 6.3.1.2). Catalysed by glutamine synthetase: glnA (ACMGE9_00275).
  D-Glucose 1-phosphate <=> UDP-glucose. UTP + D-Glucose 1-phosphate <=> Diphosphate + UDP-glucose (R00289, EC 2.7.7.9). Catalysed by UTP--glucose-1-phosphate uridylyltransferase: galU (ACMGE9_01995).
  Ethanol <=> Acetaldehyde. Ethanol + NAD+ <=> Acetaldehyde + NADH + H+ (R00754, EC 1.1.1.1). Catalysed by acetaldehyde dehydrogenase / alcohol dehydrogenase: adhE; alcohol dehydrogenase, propanol-preferring: adhP (ACMGE9_03460).
  D-Fructose 1-phosphate <=> Glycerone phosphate. D-Fructose 1-phosphate <=> Glycerone phosphate + D-Glyceraldehyde (R02568, EC 4.1.2.13). Catalysed by fructose-bisphosphate aldolase, class II: fdaB.
  beta-D-Glucose <=> D-Glucono-1,5-lactone. beta-D-Glucose + NAD+ <=> D-Glucono-1,5-lactone + NADH + H+ (R01520, EC 1.1.1.47). Catalysed by glucose 1-dehydrogenase: ACMGE9_05340, ACMGE9_08895.
  beta-D-Glucose <=> D-Glucono-1,5-lactone. beta-D-Glucose + NADP+ <=> D-Glucono-1,5-lactone + NADPH + H+ (R01521, EC 1.1.1.47). Catalysed by glucose 1-dehydrogenase: ACMGE9_05340, ACMGE9_08895.
  Butanal <=> Butanoyl-CoA. Butanal + CoA + NAD+ <=> Butanoyl-CoA + NADH + H+ (R01172, EC 1.2.1.10). Catalysed by acetaldehyde dehydrogenase / alcohol dehydrogenase: adhE.
  L-Homoserine <=> O-Phospho-L-homoserine. ATP + L-Homoserine <=> ADP + O-Phospho-L-homoserine (R01771, EC 2.7.1.39). Catalysed by homoserine kinase: thrB (ACMGE9_00240).
  O-Phospho-L-homoserine <=> L-Threonine. O-Phospho-L-homoserine + H2O <=> L-Threonine + Orthophosphate (R01466, EC 4.2.3.1). Catalysed by threonine synthase: thrC (ACMGE9_00245).
  N-Succinyl-LL-2,6-diaminoheptanedioate <=> LL-2,6-Diaminoheptanedioate. N-Succinyl-LL-2,6-diaminoheptanedioate + H2O <=> Succinate + LL-2,6-Diaminoheptanedioate (R02734, EC 3.5.1.18). Catalysed by succinyl-diaminopimelate desuccinylase: pepV (ACMGE9_10235).
  meso-2,6-Diaminoheptanedioate <=> L-Lysine. meso-2,6-Diaminoheptanedioate <=> L-Lysine + CO2 (R00451, EC 4.1.1.20). Catalysed by diaminopimelate decarboxylase: lysA (ACMGE9_12790).
  D-Fructose <=> D-Fructose 1-phosphate. Protein N(pi)-phospho-L-histidine + D-Fructose <=> Protein histidine + D-Fructose 1-phosphate (R03232, EC 2.7.1.202). Catalysed by fructose PTS system EIIBC or EIIC component: ACMGE9_03065.
  D-Allose 6-phosphate <=> D-Allulose 6-phosphate (R09030, EC 5.3.1.6). Catalysed by ribose 5-phosphate isomerase B: rpiB.
  2,3,4,5-Tetrahydrodipicolinate <=> (2S,4S)-4-Hydroxy-2,3,4,5-tetrahydrodipicolinate. 2,3,4,5-Tetrahydrodipicolinate + NAD+ + H2O <=> (2S,4S)-4-Hydroxy-2,3,4,5-tetrahydrodipicolinate + NADH + H+ (R04198, EC 1.17.1.8). Catalysed by 4-hydroxy-tetrahydrodipicolinate reductase: dapB (ACMGE9_12810).
  2,3,4,5-Tetrahydrodipicolinate <=> (2S,4S)-4-Hydroxy-2,3,4,5-tetrahydrodipicolinate. 2,3,4,5-Tetrahydrodipicolinate + NADP+ + H2O <=> (2S,4S)-4-Hydroxy-2,3,4,5-tetrahydrodipicolinate + NADPH + H+ (R04199, EC 1.17.1.8). Catalysed by 4-hydroxy-tetrahydrodipicolinate reductase: dapB.
  3-Sulfocatechol <=> 2-Hydroxymuconate. 3-Sulfocatechol + Oxygen + H2O <=> 2-Hydroxymuconate + Sulfite (R07795, EC 1.13.11.2). Catalysed by catechol 2,3-dioxygenase: ACMGE9_08365.
  Chloroacetaldehyde <=> Chloroacetic acid. Chloroacetaldehyde + NAD+ + H2O <=> Chloroacetic acid + NADH + H+ (R05286, EC 1.2.1.3). Catalysed by aldehyde dehydrogenase (NAD+): ACMGE9_03450.
  trans-3-Chloro-2-propene-1-ol <=> trans-3-Chloroallyl aldehyde. trans-3-Chloro-2-propene-1-ol + NAD+ <=> trans-3-Chloroallyl aldehyde + NADH + H+ (R05233, EC 1.1.1.1). Catalysed by acetaldehyde dehydrogenase / alcohol dehydrogenase: adhE; alcohol dehydrogenase, propanol-preferring: adhP.
  trans-3-Chloroallyl aldehyde <=> trans-3-Chloroacrylic acid. trans-3-Chloroallyl aldehyde + H2O <=> trans-3-Chloroacrylic acid + 2 H+ (R05237, EC 1.2.1.3). Catalysed by aldehyde dehydrogenase (NAD+): ACMGE9_03450.
  cis-3-Chloro-2-propene-1-ol <=> cis-3-Chloroallyl aldehyde. cis-3-Chloro-2-propene-1-ol + NAD+ <=> cis-3-Chloroallyl aldehyde + NADH + H+ (R05234, EC 1.1.1.1). Catalysed by acetaldehyde dehydrogenase / alcohol dehydrogenase: adhE; alcohol dehydrogenase, propanol-preferring: adhP.
  cis-3-Chloroallyl aldehyde <=> cis-3-Chloroacrylic acid. cis-3-Chloroallyl aldehyde + H2O <=> cis-3-Chloroacrylic acid + 2 H+ (R05238, EC 1.2.1.3). Catalysed by aldehyde dehydrogenase (NAD+): ACMGE9_03450.
  3-Vinylcatechol <=> 2-Hydroxy-6-oxoocta-2,4,7-trienoate. 3-Vinylcatechol + Oxygen <=> 2-Hydroxy-6-oxoocta-2,4,7-trienoate (R05404, EC 1.13.11.2). Catalysed by catechol 2,3-dioxygenase: ACMGE9_08365.
  4-Chlorocatechol <=> 5-Chloro-2-hydroxymuconic semialdehyde. 4-Chlorocatechol + Oxygen <=> 5-Chloro-2-hydroxymuconic semialdehyde (R05406, EC 1.13.11.2). Catalysed by catechol 2,3-dioxygenase: ACMGE9_08365.
  1-Hydroxymethylnaphthalene <=> 1-Naphthaldehyde. 1-Hydroxymethylnaphthalene + NAD+ <=> 1-Naphthaldehyde + NADH + H+ (R06917, EC 1.1.1.1). Catalysed by acetaldehyde dehydrogenase / alcohol dehydrogenase: adhE; alcohol dehydrogenase, propanol-preferring: adhP.
  (2-Naphthyl)methanol <=> 2-Naphthaldehyde. (2-Naphthyl)methanol + NAD+ <=> 2-Naphthaldehyde + NADH + H+ (R06927, EC 1.1.1.1). Catalysed by acetaldehyde dehydrogenase / alcohol dehydrogenase: adhE; alcohol dehydrogenase, propanol-preferring: adhP.

Modules complete in this genome:
  Pentose phosphate pathway, non-oxidative phase, fructose-6P => ribose-5P (M00007)
  Phosphate acetyltransferase-acetate kinase pathway, acetyl-CoA => acetate (M00579)
